One subsystem of testTissueModel (opencobra/cobratoolbox), a genome-scale metabolic model of Homo sapiens: 12 reactions and 17 genes.

1. Se-Adenosylselenohomocysteine hydrolase, EC 3.3.1.1
   H2O + Se-Adenosylselenohomocysteine => Adenosine + Selenohomocysteine  (cytosol)
   Genes: (AHCYL2) or (AHCY) or (AHCYL1) or (AHCYL1)

2. selanocystathionine beta-synthase, EC 4.2.1.22
   Selenohomocysteine + L-Serine => H2O + Selenocystathionine  (cytosol)
   Genes: CBS

3. selanocystathionine g-lyase, EC 4.4.1.1
   H2O + Selenocystathionine => 2-Oxobutanoate + Ammonium + Selenocysteine  (cytosol)
   Genes: (CTH) or (CTH)

4. selenocysteine lyase, EC 4.4.1.16
   Dithiothreitol + Selenocysteine => L-Alanine + Oxidized dithiothreitol + H+ + Selenide  (cytosol)
   Genes: SCLY

5. Selenophosphate synthase, EC 2.7.9.3
   ATP + H2O + Selenide => AMP + Phosphate + Selenophosphate  (cytosol)
   Genes: (SEPHS1) or (SEPHS2)

6. selenocysteine lyase
   Pyridoxine 5'-phosphate + Selenocysteine => L-Alanine + H+ + Pyridoxal 5'-phosphate + Selenide  (cytosol)
   Genes: SCLY
   Evidence: PMID 1483038
   Note: Added based on PMID: 1483038 - pyridoxal 5 phosphate is required, it is not completely clear however if it is also the reduced/oxidized compound NJ

7. Se-adenosyl-seleno-L-homocysteine nuclear transport
   Se-Adenosylselenohomocysteine [cytosol] <=> Se-Adenosylselenohomocysteine [nucleus]
   Note: SAB
based on yeast

8. selenate adenylyltransferase, EC 2.7.7.4
   ATP + H+ + Selenate => Adenylylselenate + Diphosphate  (cytosol)
   Genes: (PAPSS1) or (PAPSS2)

9. adenylyl-selenate kinase, EC 2.7.1.25
   Adenylylselenate + ATP => 3'-Phosphoadenylylselenate + ADP + H+  (cytosol)
   Genes: (PAPSS1) or (PAPSS2)

10. selenomethionine adenosyltransferase, EC 2.5.1.6
   ATP + H2O + Selenomethionine => Phosphate + Diphosphate + Se-Adenosylselenomethionine  (cytosol)
   Genes: (MAT1A) or (MAT2B and MAT2A) or (MAT2B and MAT2A)

11. Se-adenosyl-seleno-L-methionine nuclear transport
   Se-Adenosylselenomethionine [cytosol] <=> Se-Adenosylselenomethionine [nucleus]
   Note: SAB
based on yeast AMET transport

12. DNA (cytosine-5-)-methyltransferase, nucleus, EC 2.1.1.37
   DNA + Se-Adenosylselenomethionine => DNA 5-methylcytosine + H+ + Se-Adenosylselenohomocysteine  (nucleus)
   Genes: (TRDMT1) or (DNMT3A) or (TRDMT1) or (TRDMT1) or (DNMT3A) or (DNMT3B) or (TRDMT1) or (DNMT3B) or (DNMT3B) or (DNMT3A) or (DNMT1) or (TRDMT1) or (DNMT3B) or (DNMT3A) or (TRDMT1)
   Note: SAB
copied from DNAMTn

Genes: PAPSS1, PAPSS2, TRDMT1, DNMT3A, DNMT3B, DNMT1, AHCYL2, AHCY, AHCYL1, SCLY, CTH, CBS, MAT1A, MAT2B, MAT2A, SEPHS1, SEPHS2

Subsystem: Selenoamino acid metabolism